Flavonoid, isoflavonoid, and polyphenol metabolism in Bacillus mycoides VDM022
Subsystem of AGORA2 Bacillus mycoides VDM022, a genome-scale metabolic model of Bacillus mycoides VDM022, version 2.01. It holds 38 reactions and 26 genes.

1. S-Adenosyl-L-methionine:Anhalonidine O-methyltransferase
   Anhalonidine + S-Adenosyl-L-methionine <=> S-Adenosyl-L-homocysteine + Anhalonine + H+  (cytosol)
   Genes: WP_002186420.1 or IKM_RS20710

2. S-adenosyl-L-methionine:aklanonate O-methyltransferase
   Aklanonic acid + S-Adenosyl-L-methionine <=> S-Adenosyl-L-homocysteine + Aklanonic acid methyl ester  (cytosol)
   Genes: IKM_RS20710 or WP_002186420.1

3. S-Adenosyl-L-methionine:zymosterol C-methyltransferase
   S-Adenosyl-L-methionine + zymosterol <=> S-Adenosyl-L-homocysteine + Fecosterol + H+  (cytosol)
   Genes: IKM_RS16335 or WP_002185954.1

4. S-Adenosyl-L-methionine: Cycloartenol Methyltransferase
   S-Adenosyl-L-methionine + Cycloartenol <=> 24-Methylenecycloartanol + S-Adenosyl-L-homocysteine + H+  (cytosol)
   Genes: WP_002185954.1 or IKM_RS16335

5. S-Adenosyl-L-methionine:D-cathine N-methyltransferase
   S-Adenosyl-L-methionine + Cathine <=> S-Adenosyl-L-homocysteine + H+ + (+)-Pseudoephedrine  (cytosol)
   Genes: WP_002186420.1 or IKM_RS20710

6. S-adenosyl-L-methionine:4-demethylpremithramycinone O-methyltransferase
   4-Demethylpremithramycinone + S-Adenosyl-L-methionine <=> S-Adenosyl-L-homocysteine + H+ + Premithramycinone  (cytosol)
   Genes: IKM_RS20710 or WP_002186420.1

7. S-adenosyl-L-methionine:demethylspheroidene O-methyltransferase
   S-Adenosyl-L-methionine + Hydroxyspirilloxanthin <=> S-Adenosyl-L-homocysteine + H+ + Spirilloxanthin  (cytosol)
   Genes: WP_002186420.1 or IKM_RS20710

8. S-adenosyl-L-methionine:demethylspheroidene O-methyltransferase
   3,4-Dehydrorhodopin + S-Adenosyl-L-methionine <=> S-Adenosyl-L-homocysteine + Anhydrorhodovibrin + H+  (cytosol)
   Genes: WP_002186420.1 or IKM_RS20710

9. S-adenosyl-L-methionine:demethylspheroidene O-methyltransferase
   S-Adenosyl-L-methionine + Demethylspheroidene <=> S-Adenosyl-L-homocysteine + H+ + Spheroidene  (cytosol)
   Genes: WP_002186420.1 or IKM_RS20710

10. S-adenosyl-L-methionine:demethylspheroidene O-methyltransferase
   3,4-Dihydrorhodovibrin + S-Adenosyl-L-methionine <=> S-Adenosyl-L-homocysteine + H+ + 3,4,3,4-Tetrahydrospirilloxanthin  (cytosol)
   Genes: IKM_RS20710 or WP_002186420.1

11. S-adenosyl-L-methionine:demethylspheroidene O-methyltransferase
   S-Adenosyl-L-methionine + Rhodopin <=> 3,4-Dihydroanhydrorhodovibrin + S-Adenosyl-L-homocysteine + H+  (cytosol)
   Genes: IKM_RS20710 or WP_002186420.1

12. S-Adenosyl-L-methionine: Floramultine O-methyltransferase
   S-Adenosyl-L-methionine + Floramultine <=> S-Adenosyl-L-homocysteine + H+ + Kreysigine  (cytosol)
   Genes: IKM_RS20710 or WP_002186420.1

13. S-Adenosyl-L-methionine: 2-Hexaprenyl-6-methoxy-1,4-benzoquinone methyltransferase
   2-Hexaprenyl-6-methoxy-1,4-benzoquinone + S-Adenosyl-L-methionine <=> 2-Hexaprenyl-3-methyl-6-methoxy-1,4-benzoquinone + S-Adenosyl-L-homocysteine + H+  (cytosol)
   Genes: WP_002186420.1 or IKM_RS20710

14. S-Adenosyl-L-methionine: 2-Hexaprenyl-6-hydroxyphenol methyltransferase
   2-Hexaprenyl-6-hydroxyphenol + S-Adenosyl-L-methionine <=> 2-Hexaprenyl-6-methoxyphenol + S-Adenosyl-L-homocysteine + H+  (cytosol)
   Genes: IKM_RS20710 or WP_002186420.1

15. S-Adenosyl-L-methionine:Isoandrocymbine O-methyltransferase
   S-Adenosyl-L-methionine + Isoandrocymbine <=> S-Adenosyl-L-homocysteine + H+ + O-Methylandrocymbine  (cytosol)
   Genes: IKM_RS20710 or WP_002186420.1

16. S-adenosyl-L-methionine:juvenile hormone III acid O-methyltransferase
   S-Adenosyl-L-methionine + Juvenile hormone III acid <=> S-Adenosyl-L-homocysteine + Juvenile hormone III  (cytosol)
   Genes: IKM_RS20710 or WP_002186420.1

17. S-adenosyl-L-methionine:2-methyl-6-phytyl-1,4-benzoquinol C3-methyltransferase
   2-Methyl-6-phytylquinol + S-Adenosyl-L-methionine <=> 2,3-Dimethyl-5-phytylquinol + S-Adenosyl-L-homocysteine + H+  (cytosol)
   Genes: IKM_RS20710 or WP_002186420.1

18. S-adenosyl-L-methionine:16-methoxy-2,3-dihydro-3-hydroxytabersonine N-methyltransferase
   16-Methoxy-2,3-dihydro-3-hydroxytabersonine + S-Adenosyl-L-methionine <=> S-Adenosyl-L-homocysteine + Deacetoxyvindoline + H+  (cytosol)
   Genes: IKM_RS19095 or WP_002126469.1

19. S-Adenosyl-L-methionine:norephedrine N-methyltransferase
   S-Adenosyl-L-methionine + Norephedrine <=> S-Adenosyl-L-homocysteine + Ephedrine + H+  (cytosol)
   Genes: WP_002186420.1 or IKM_RS20710

20. S-adenosyl-L-methionine:nogalonic-acid O-methyltransferase
   S-Adenosyl-L-methionine + Nogalonic acid <=> S-Adenosyl-L-homocysteine + Nogalonic acid methyl ester  (cytosol)
   Genes: WP_002186420.1 or IKM_RS20710

21. 2,7-dihydroxy-4-methoxyisoflavanone hydro-lyase
   2,7-Dihydroxy-4-methoxyisoflavanone <=> Formononetin + H2O  (cytosol)
   Genes: WP_002128926.1

22. Deoxylimonate A-ring-lactonohydrolase
   Deoxylimonate + H2O <=> Deoxylimononic acid D-ring-lactone + H+  (cytosol)
   Genes: IKM_RS04015 or IKM_RS17975

23. Gamma-Coniceine reductase
   gamma-Coniceine + NADPH <=> Coniine + NADP+  (cytosol)
   Genes: WP_002124887.1

24. hydroxycinnamoyl-CoA:anthocyanidin 3,5-diglucoside 5-O-glucoside-6-O-hydroxycinnamoyltransferase
   Caffeoyl-CoA + Pelargonidin 3,5-di-beta-D-glucoside <=> CoA + H+ + Pelargonidin 3-glucoside 5-caffeoylglucoside  (cytosol)
   Genes: IKM_RS00155

25. hydroxycinnamoyl-CoA:anthocyanidin 3,5-diglucoside 5-O-glucoside-6-O-hydroxycinnamoyltransferase
   Caffeoyl-CoA + Delphinidin 3,5-diglucoside <=> CoA + Delphinidin 3-glucoside 5-caffoyl-glucoside + H+  (cytosol)
   Genes: IKM_RS00155

26. hydroxycinnamoyl-CoA:anthocyanidin 3,5-diglucoside 5-O-glucoside-6-O-hydroxycinnamoyltransferase
   4-coumaroyl-CoA(4-) + Pelargonidin 3,5-di-beta-D-glucoside <=> Pelargonidin 3-O-beta-D-glucoside 5-O-(6-coumaroyl-beta-D-glucoside) + CoA  (cytosol)
   Genes: IKM_RS00155

27. hydroxycinnamoyl-CoA:anthocyanidin 3,5-diglucoside 5-O-glucoside-6-O-hydroxycinnamoyltransferase
   4-coumaroyl-CoA(4-) + Delphinidin 3,5-diglucoside <=> Delphinidin 3-O-beta-D-glucoside 5-O-(6-coumaroyl-beta-D-glucoside) + CoA  (cytosol)
   Genes: IKM_RS00155

28. hydroxycinnamoyl-CoA:anthocyanidin 3,5-diglucoside 5-O-glucoside-6-O-hydroxycinnamoyltransferase
   Caffeoyl-CoA + Cyanin <=> Cyanidin 3-glucoside 5-caffeoylglucoside + CoA + H+  (cytosol)
   Genes: IKM_RS00155

29. hydroxycinnamoyl-CoA:anthocyanidin 3,5-diglucoside 5-O-glucoside-6-O-hydroxycinnamoyltransferase
   4-coumaroyl-CoA(4-) + Cyanin <=> Cyanidin 3-O-beta-D-glucoside 5-O-(6-coumaroyl-beta-D-glucoside) + CoA  (cytosol)
   Genes: IKM_RS00155

30. 2-hydroxy-2,3-dihydrogenistein hydro-lyase (genistein-forming)
   2-Hydroxy-2,3-dihydrogenistein <=> Genistein + H2O  (cytosol)
   Genes: WP_002128926.1

31. Kievitone-hydrate hydro-lyase
   Kievitone hydrate <=> H2O + Kievitone  (cytosol)
   Genes: IKM_RS09735

32. 4-Methylumbelliferyl-acetate acylhydrolase
   4-Methylumbelliferyl acetate + H2O <=> Acetate + H+ + Hymecromone  (cytosol)
   Genes: WP_002187320.1

33. (R)-mandelate:NAD+ 2-oxidoreductase
   NAD+ + (R)-Mandelate <=> Benzoylformate + H+ + NADH  (cytosol)
   Genes: IKM_RS08780 or IKM_RS15500 or WP_002121729.1 or WP_002168402.1

34. (R)-(+)-Citronellal:NAD+ Oxidoreductase
   H2O + NAD+ + (R)-(+)-Citronellal <=> Citronellate + 2 H+ + NADH  (cytosol)
   Genes: IKM_RS15500 or IKM_RS08780 or WP_002121729.1 or WP_002168402.1

35. (S)-(-)-Citronellal:NAD+ Oxidoreductase
   H2O + NAD+ + (S)-3,7-Dimethyloct-6-enal <=> Citronellate + 2 H+ + NADH  (cytosol)
   Genes: WP_002121729.1 or WP_002168402.1 or IKM_RS08780 or IKM_RS15500

36. 2,7,4-trihydroxyisoflavanone hydro-lyase (daidzein-forming)
   2,7,4-Trihydroxyisoflavanone <=> Daidzein + H2O  (cytosol)
   Genes: WP_002128926.1

37. violaxanthin-neoxanthin isomerase (epoxide-opening)
   Violaxanthin <=> Neoxanthin  (cytosol)
   Genes: WP_002185101.1 or WP_002141416.1 or WP_002126185.1 or WP_033708031.1 or WP_002030998.1 or WP_002014767.1 or IKM_RS15235 or WP_002184735.1 or IKM_RS09145

38. violaxanthin-neoxanthin isomerase (epoxide-opening)
   9-cis-Neoxanthin <=> 9-cis-Violaxanthin  (cytosol)
   Genes: WP_002185101.1 or WP_002030998.1 or WP_002014767.1 or WP_033708031.1 or WP_002126185.1 or WP_002141416.1 or IKM_RS09145 or WP_002184735.1 or IKM_RS15235

Genes: WP_002186420.1, IKM_RS20710, IKM_RS16335, WP_002185954.1, WP_002128926.1, IKM_RS04015, IKM_RS17975, WP_002124887.1, IKM_RS00155, IKM_RS09735, WP_002187320.1, IKM_RS19095, WP_002126469.1, IKM_RS08780, IKM_RS15500, WP_002121729.1, WP_002168402.1, WP_002185101.1, WP_002141416.1, WP_002126185.1, WP_033708031.1, WP_002030998.1, WP_002014767.1, IKM_RS15235, WP_002184735.1, IKM_RS09145